Phenylpropanoid biosynthesis in Zea mays
Subsystem of Zea_mays_SEED_model (pascalschlaepferprivate/fba_model_tests), a genome-scale metabolic model of Zea mays. It holds 32 reactions and 21 genes.
The model file names no subsystems; reactions are grouped by the subsystem or pathway that their identifiers have in BiGG, VMH, KEGG or MetaCyc, so a group may be only a fragment of its pathway.

1. 4 Hydroxycinnamyl aldehyde NADP plus oxidoreductase CoA hydroxycinnamoylating (rxn01181_c0), EC 1.2.1.44
   NADPH + H+ + 4-Coumaroyl-CoA ⇌ NADP + CoA + p-Coumaraldehyde  (cytosol_0)
   Genes: LOC542463 [GRMZM2G131205]

2. 4-Coumaryl alcohol:NADP+ oxidoreductase (rxn02814_c0), EC 1.1.1.195
   NADPH + H+ + p-Coumaraldehyde ⇌ NADP + p-Coumaryl alcohol  (cytosol_0)
   Genes: LOC542663 [GRMZM5G844562] or LOC100281336 [GRMZM2G118610] or GRMZM2G443445 or LOC100273263 [GRMZM2G700188] or LOC100216819 [GRMZM2G167613] or AC234163.1_FG002 or LOC100191885 [GRMZM2G046070]

3. Caffeate CoA ligase AMP forming (rxn01427_c0), EC 6.2.1.12
   ATP + CoA + Caffeate → PPi + AMP + H+ + Caffeoyl-CoA  (cytosol_0)
   Genes: LOC100191997 [GRMZM2G048522] or LOC542166 [GRMZM2G075333] or LOC100382272 [GRMZM2G055320] or GRMZM2G174732 or LOC103653944 [GRMZM2G054013]

4. Caffeoyl CoA quinate O 3 4 dihydroxycinnamoyltransferase (rxn01429_c0), EC 2.3.1.133, 2.3.1.99, 3.1.2.-
   Quinate + Caffeoyl-CoA → CoA + Chlorogenate  (cytosol_0)
   Genes: unknown gene

5. RXN-2621 (rxn23803_c0), EC 3.1.2.-
   Caffeoyl-CoA + Shikimate → CoA + (3R,4R,5R)-5-{[(2E)-3-(3,4-dihydroxyphenyl)prop-2-enoyl]oxy}-3,4-dihydroxycyclohex-1-ene-1-carboxylate  (cytosol_0)
   Genes: unknown gene

6. trans-Cinnamate:CoA ligase (AMP-forming) (rxn01613_c0), EC 6.2.1.-, 6.2.1.12
   ATP + CoA + (E)-Cinnamate → PPi + AMP + H+ + Cinnamoyl-CoA  (cytosol_0)
   Genes: unknown gene

7. 4-Coumaroyl-CoA:shikimate O-(hydroxycinnamoyl)transferase (rxn01743_c0), EC 2.3.1.133
   4-Coumaroyl-CoA + Shikimate → CoA + 4-Coumaroylshikimate  (cytosol_0)
   Genes: unknown gene

8. RXN-2581 (rxn23801_c0), EC 1.14.13.36
   NADPH + O2 + H+ + 4-Coumaroylshikimate → H2O + NADP + (3R,4R,5R)-5-{[(2E)-3-(3,4-dihydroxyphenyl)prop-2-enoyl]oxy}-3,4-dihydroxycyclohex-1-ene-1-carboxylate  (cytosol_0)
   Genes: LOC100274274 [GRMZM2G140817] or LOC100191539 [GRMZM2G138074]

9. coniferyl alcohol:NADP+ oxidoreductase (rxn01887_w0), EC 1.1.1.194, 1.1.1.195
   NADP + Coniferol ⇌ NADPH + H+ + Ferulaldehyde  (cell_Wall_0)
   Genes: LOC542663 [GRMZM5G844562] or LOC100281336 [GRMZM2G118610] or LOC100273263 [GRMZM2G700188] or GRMZM2G443445 or LOC100216819 [GRMZM2G167613] or AC234163.1_FG002 or LOC100191885 [GRMZM2G046070]

10. S Adenosyl L methionine 3 4 dihydroxy trans cinnamate 3 O methyltransferase (rxn02414_c0), EC 2.1.1.68
   S-Adenosyl-L-methionine + Caffeate ⇌ S-Adenosyl-homocysteine + H+ + Ferulate  (cytosol_0)
   Genes: unknown gene

11. S Adenosyl L methionine 3 4 dihydroxy trans cinnamate 3 O methyltransferase (rxn01712_c0), EC 2.1.1.68
   S-Adenosyl-L-methionine + 5-Hydroxyferulate ⇌ S-Adenosyl-homocysteine + H+ + Sinapate  (cytosol_0)
   Genes: unknown gene

12. S adenosyl L methionine 3 4 dihydroxy trans cinnamate 3 O methyltransferase (rxn04430_c0), EC 2.1.1.68
   S-Adenosyl-L-methionine + 5-Hydroxyconiferaldehyde ⇌ S-Adenosyl-homocysteine + H+ + Sinapaldehyde  (cytosol_0)
   Genes: unknown gene

13. Sinapyl alcohol:NADP+ oxidoreductase (rxn02758_c0), EC 1.1.1.195
   NADPH + H+ + Sinapaldehyde ⇌ NADP + Sinapyl alcohol  (cytosol_0)
   Genes: LOC100216819 [GRMZM2G167613] or GRMZM2G443445 or LOC100273263 [GRMZM2G700188] or LOC542663 [GRMZM5G844562] or LOC100281336 [GRMZM2G118610] or LOC100191885 [GRMZM2G046070] or AC234163.1_FG002

14. UDPglucose:coniferyl-alcohol 4'-beta-D-glucosyltransferase (rxn02575_c0), EC 2.4.1.111
   UDP-glucose + Sinapyl alcohol ⇌ UDP + Syringin  (cytosol_0)
   Genes: unknown gene

15. sinapoyl aldehyde:NADP oxidoreductase (rxn05143_c0), EC 1.2.1.68
   H2O + NADP + Sinapaldehyde ⇌ NADPH + 2 H+ + Sinapate  (cytosol_0)
   Genes: LOC103637346 [GRMZM2G407949] or LOC541913 [GRMZM2G071021] or LOC541914 [GRMZM2G097706] or LOC103629801 [GRMZM2G122172]

16. Ferulate:CoA ligase (AMP-forming) (rxn01571_c0), EC 6.2.1.12, 6.2.1.34
   ATP + CoA + Ferulate → PPi + AMP + H+ + Feruloyl-CoA  (cytosol_0)
   Genes: GRMZM2G174732 or LOC103653944 [GRMZM2G054013] or LOC100382272 [GRMZM2G055320] or LOC100191997 [GRMZM2G048522] or LOC542166 [GRMZM2G075333]

17. Coniferyl aldehyde NADP plus oxidoreductase CoA feruloylating (rxn01570_c0), EC 1.2.1.44
   NADP + CoA + Ferulaldehyde ⇌ NADPH + H+ + Feruloyl-CoA  (cytosol_0)
   Genes: LOC542463 [GRMZM2G131205]

18. rxn02554 (rxn02554_c0), EC 1.14.13.-
   NADPH + O2 + H+ + Ferulate → H2O + NADP + 5-Hydroxyferulate  (cytosol_0)
   Genes: LOC100273589 [GRMZM2G100158] or AC210173.4_FG005

19. Coniferyl aldehyde:NAD oxidoreductase (rxn03970_c0), EC 1.2.1.68
   H2O + NAD + Ferulaldehyde ⇌ NADH + 2 H+ + Ferulate  (cytosol_0)
   Genes: LOC103637346 [GRMZM2G407949] or LOC541913 [GRMZM2G071021] or LOC541914 [GRMZM2G097706] or LOC103629801 [GRMZM2G122172]

20. Coniferyl aldehyde:NADP oxidoreductase (rxn03971_c0), EC 1.2.1.68
   H2O + NADP + Ferulaldehyde ⇌ NADPH + 2 H+ + Ferulate  (cytosol_0)
   Genes: LOC103629801 [GRMZM2G122172] or LOC541914 [GRMZM2G097706] or LOC541913 [GRMZM2G071021] or LOC103637346 [GRMZM2G407949]

21. rxn02554 (rxn02554_r0), EC 1.14.13.-
   NADPH + O2 + H+ + Ferulate → H2O + NADP + 5-Hydroxyferulate  (endoplasmic_Reticulum_0)
   Genes: LOC100273589 [GRMZM2G100158] or AC210173.4_FG005

22. Sinapyl alcohol:NADP+ oxidoreductase (rxn02758_w0), EC 1.1.1.195
   NADPH + H+ + Sinapaldehyde ⇌ NADP + Sinapyl alcohol  (cell_Wall_0)
   Genes: LOC100216819 [GRMZM2G167613] or GRMZM2G443445 or LOC100273263 [GRMZM2G700188] or LOC100281336 [GRMZM2G118610] or LOC542663 [GRMZM5G844562] or LOC100191885 [GRMZM2G046070] or AC234163.1_FG002

23. 4-Coumaryl alcohol:NADP+ oxidoreductase (rxn02814_w0), EC 1.1.1.195
   NADPH + H+ + p-Coumaraldehyde ⇌ NADP + p-Coumaryl alcohol  (cell_Wall_0)
   Genes: LOC100191885 [GRMZM2G046070] or AC234163.1_FG002 or GRMZM2G443445 or LOC100216819 [GRMZM2G167613] or LOC100273263 [GRMZM2G700188] or LOC542663 [GRMZM5G844562] or LOC100281336 [GRMZM2G118610]

24. trans 5 O 4 coumaroyl D quinate NADPH oxygen oxidoreductase 3 hydorxylating r0 (rxn03016_r0), EC 1.14.13.36
   NADPH + O2 + H+ + p-Coumaroyl quinic acid → H2O + NADP + Chlorogenate  (endoplasmic_Reticulum_0)
   Genes: LOC100191539 [GRMZM2G138074] or LOC100274274 [GRMZM2G140817]

25. rxn04426 (rxn04426_r0), EC 1.14.13.-
   NADPH + O2 + H+ + Ferulaldehyde → H2O + NADP + 5-Hydroxyconiferaldehyde  (endoplasmic_Reticulum_0)
   Genes: AC210173.4_FG005 or LOC100273589 [GRMZM2G100158]

26. p-coumaroyl-CoA:quinate hydroxycinnamoyltransferase (rxn05136_c0), EC 2.3.1.133
   4-Coumaroyl-CoA + Quinate → CoA + p-Coumaroyl quinic acid  (cytosol_0)
   Genes: unknown gene

27. trans 5 O 4 coumaroyl D quinate NADPH oxygen oxidoreductase 3 hydorxylating (rxn03016_c0), EC 1.14.13.36
   NADPH + O2 + H+ + p-Coumaroyl quinic acid → H2O + NADP + Chlorogenate  (cytosol_0)
   Genes: LOC100274274 [GRMZM2G140817] or LOC100191539 [GRMZM2G138074]

28. RXN-2581 (rxn23801_r0), EC 1.14.13.36
   NADPH + O2 + H+ + 4-Coumaroylshikimate → H2O + NADP + (3R,4R,5R)-5-{[(2E)-3-(3,4-dihydroxyphenyl)prop-2-enoyl]oxy}-3,4-dihydroxycyclohex-1-ene-1-carboxylate  (endoplasmic_Reticulum_0)
   Genes: LOC100191539 [GRMZM2G138074] or LOC100274274 [GRMZM2G140817]

29. coniferyl alcohol:NADP+ oxidoreductase (rxn01887_c0), EC 1.1.1.194, 1.1.1.195
   NADP + Coniferol ⇌ NADPH + H+ + Ferulaldehyde  (cytosol_0)
   Genes: LOC542663 [GRMZM5G844562] or LOC100281336 [GRMZM2G118610] or LOC100216819 [GRMZM2G167613] or GRMZM2G443445 or LOC100273263 [GRMZM2G700188] or AC234163.1_FG002 or LOC100191885 [GRMZM2G046070]

30. rxn04426 (rxn04426_c0), EC 1.14.13.-
   NADPH + O2 + H+ + Ferulaldehyde → H2O + NADP + 5-Hydroxyconiferaldehyde  (cytosol_0)
   Genes: LOC100273589 [GRMZM2G100158] or AC210173.4_FG005

31. UDPglucose:coniferyl-alcohol 4'-beta-D-glucosyltransferase (rxn01888_c0), EC 2.4.1.111
   UDP-glucose + Coniferol ⇌ UDP + Coniferin  (cytosol_0)
   Genes: unknown gene

32. Coniferin beta D glucosidase (rxn15348_c0), EC 3.2.1.126
   H2O + Coniferin → beta-D-Glucose + Coniferol  (cytosol_0)
   Genes: unknown gene

Genes: LOC542463, LOC100191997, LOC542166, LOC100382272, GRMZM2G174732, LOC103653944, LOC542663, LOC100281336, LOC100216819, GRMZM2G443445, LOC100273263, AC234163.1_FG002, LOC100191885, LOC100273589, AC210173.4_FG005, LOC100274274, LOC100191539, LOC103637346, LOC541913, LOC541914, LOC103629801